Drug metabolism - cytochrome P450 in Lactobacillus helveticus
Subsystem of Lactobacillus helveticus strain Lh 12 (Tjmoutinho/Lactobacillus), a genome-scale metabolic model of Lactobacillus helveticus. It holds 3 reactions and 1 gene.
The model file names no subsystems; reactions are grouped by the subsystem or pathway that their identifiers have in BiGG, VMH, KEGG or MetaCyc, so a group may be only a fragment of its pathway.

- NAD + 4-Hydroxy-5-phenyltetrahydro-1,3-oxazin-2-one ⇌ NADH + H+ + 5-Phenyl-1,3-oxazinane-2,4-dione in the cytosol. 4-hydroxy-5-phenyltetrahydro-1,3-oxazin-2-one:NAD+ oxidoreductase (EC 1.1.1.1), encoded by 1587__SBML_DOT!SBML_DOT__peg_._880.
- NADH + H+ + Aldophosphamide ⇌ NAD + Alcophosphamide in the cytosol. alcophosphamide:NAD+ oxidoreductase (EC 1.1.1.1), encoded by 1587__SBML_DOT!SBML_DOT__peg_._880.
- NAD + 2-Phenyl-1,3-propanediol monocarbamate ⇌ NADH + H+ + 3-Carbamoyl-2-phenylpropionaldehyde in the cytosol. 2-phenyl-1,3-propanediol monocarbamate:NAD+ oxidoreductase (EC 1.1.1.1), encoded by 1587__SBML_DOT!SBML_DOT__peg_._880.